Transport, extracellular in Clostridium perfringens B str ATCC 3626
Subsystem of AGORA2 Clostridium perfringens B str ATCC 3626, a genome-scale metabolic model of Clostridium perfringens B str ATCC 3626, version 2.01. It holds 164 reactions and 115 genes.

reaction | equation | compartment | EC | gene rule | PMID
meso-2,6-Diaminoheptanedioate transport via proton symport, reversible | meso-2,6-Diaminoheptanedioate [extracellular space] + proton [extracellular space] <=> meso-2,6-Diaminoheptanedioate [cytosol] + proton [cytosol] | several | - | - | -
5-Aminosalicylic Acid (Mesalamine) transport via proton symport | 5-Aminosalicylic Acid (Mesalamine) [extracellular space] + proton [extracellular space] <=> 5-Aminosalicylic Acid (Mesalamine) [cytosol] + proton [cytosol] | several | - | - | -
5-Fluorouracil transport via Faciliated Diffusion | 5-Fluorouracil [extracellular space] <=> 5-Fluorouracil [cytosol] | several | - | - | -
4-Aminobenzoyl-Beta-Alanine transport via proton symport | 4-Aminobenzoyl-Beta-Alanine [extracellular space] + proton [extracellular space] <=> 4-Aminobenzoyl-Beta-Alanine [cytosol] + proton [cytosol] | several | - | - | -
Acetaldehyde Reversible Transport | Acetaldehyde [extracellular space] <=> Acetaldehyde [cytosol] | several | - | - | -
N-Acetyl-D-glucosamine transport via PEP:Pyr PTS | N-acetyl-D-glucosamine [extracellular space] + Phosphoenolpyruvate [cytosol] => N-acetyl-D-glucosamine 6-phosphate(2-) [cytosol] + Pyruvate [cytosol] | several | 2.7.1.69 | AC1_RS08520 and unknown gene and (AC1_RS15565 or AC1_RS16775) and (AC1_RS16775 or AC1_RS15565) | -
N-acetylneuraminic acid uptake via ABC transporter | N-acetylneuraminate [extracellular space] + ATP [cytosol] + Water [cytosol] => N-acetylneuraminate [cytosol] + ADP [cytosol] + proton [cytosol] + hydrogenphosphate [cytosol] | several | - | - | -
acetate transporter | Acetate [extracellular space] <=> Acetate [cytosol] | several | - | - | -
adenine transport in via proton symport | Adenine [extracellular space] + proton [extracellular space] => Adenine [cytosol] + proton [cytosol] | several | - | - | -
Adenosylcobalamin transport via ABC system | Adenosylcobalamin [extracellular space] + ATP [cytosol] + Water [cytosol] => Adenosylcobalamin [cytosol] + ADP [cytosol] + proton [cytosol] + hydrogenphosphate [cytosol] | several | - | (AC1_RS05145 or AC1_RS10540) and (AC1_RS03155 or AC1_RS05150 or AC1_RS10545) and (AC1_RS05140 or AC1_RS10535) | -
L-alanyl-L-aspartate transport via ABC system | L-alanyl-L-aspartate [extracellular space] + ATP [cytosol] + Water [cytosol] => ADP [cytosol] + L-alanyl-L-aspartate [cytosol] + proton [cytosol] + hydrogenphosphate [cytosol] | several | - | AC1_RS13080 or AC1_RS13090 or AC1_RS13085 or (AC1_RS13100 or AC1_RS13015) | -
L-alanyl-L-glutamine transport via ABC system | L-alanyl-L-glutamine [extracellular space] + ATP [cytosol] + Water [cytosol] => ADP [cytosol] + L-alanyl-L-glutamine [cytosol] + proton [cytosol] + hydrogenphosphate [cytosol] | several | - | AC1_RS13080 or AC1_RS13090 or AC1_RS13085 or (AC1_RS13015 or AC1_RS13100) | -
L-alanyl-L-glutamate transport via ABC system | L-alanyl-L-glutamate [extracellular space] + ATP [cytosol] + Water [cytosol] => ADP [cytosol] + L-alanyl-L-glutamate [cytosol] + proton [cytosol] + hydrogenphosphate [cytosol] | several | - | AC1_RS13080 or AC1_RS13090 or AC1_RS13085 or (AC1_RS13015 or AC1_RS13100) | -
L-alanylglycine transport via ABC system | L-alanylglycine [extracellular space] + ATP [cytosol] + Water [cytosol] => ADP [cytosol] + L-alanylglycine [cytosol] + proton [cytosol] + hydrogenphosphate [cytosol] | several | - | AC1_RS13080 or AC1_RS13090 or AC1_RS13085 or (AC1_RS13100 or AC1_RS13015) | -
L-alanyl-L-histidine transport via ABC system | L-alanyl-L-histidine [extracellular space] + ATP [cytosol] + Water [cytosol] => ADP [cytosol] + L-alanyl-L-histidine [cytosol] + proton [cytosol] + hydrogenphosphate [cytosol] | several | - | AC1_RS13080 or AC1_RS13090 or AC1_RS13085 or (AC1_RS13100 or AC1_RS13015) | -
L-alanyl-L-leucine transport via ABC system | L-alanyl-L-leucine [extracellular space] + ATP [cytosol] + Water [cytosol] => ADP [cytosol] + L-alanyl-L-leucine [cytosol] + proton [cytosol] + hydrogenphosphate [cytosol] | several | - | AC1_RS13080 or AC1_RS13090 or AC1_RS13085 or (AC1_RS13015 or AC1_RS13100) | -
L-alanyl-L-threonine transport via ABC system | L-alanyl-L-threonine [extracellular space] + ATP [cytosol] + Water [cytosol] => ADP [cytosol] + L-alanyl-L-threonine [cytosol] + proton [cytosol] + hydrogenphosphate [cytosol] | several | - | AC1_RS13080 or AC1_RS13090 or AC1_RS13085 or (AC1_RS13100 or AC1_RS13015) | -
L-Alanine Reversible Transport via Proton Symport | L-alanine [extracellular space] + proton [extracellular space] <=> L-alanine [cytosol] + proton [cytosol] | several | - | AC1_RS00370 | -
arbutin transport via PEP:Pyr PTS | Arbutin [extracellular space] + Phosphoenolpyruvate [cytosol] => Arbutin 6-phosphate [cytosol] + Pyruvate [cytosol] | several | - | unknown genes and AC1_RS08520 and unknown genes | -
L-arabinose transport via ABC system | L-arabinose [extracellular space] + ATP [cytosol] + Water [cytosol] => ADP [cytosol] + L-arabinose [cytosol] + proton [cytosol] + hydrogenphosphate [cytosol] | several | 3.6.3.17 | (AC1_RS00960 and unknown gene and (AC1_RS10480 or AC1_RS04950 or AC1_RS00940 or AC1_RS10465 or AC1_RS15600)) or AC1_RS08580 | -
L arginine transport in via proton symport | L-arginine [extracellular space] + proton [extracellular space] => L-arginine [cytosol] + proton [cytosol] | several | - | - | -
Y+Lat2 Utilized Transport | L-arginine [extracellular space] + Ornithine [cytosol] <=> L-arginine [cytosol] + Ornithine [extracellular space] | several | - | AC1_RS02390 or AC1_RS15645 or AC1_RS07880 | -
L-asparagine reversible transport via proton symport | L-asparagine [extracellular space] + proton [extracellular space] <=> L-asparagine [cytosol] + proton [cytosol] | several | - | - | -
L-aspartate reversible transport via proton symport | L-aspartate [extracellular space] + proton [extracellular space] <=> L-aspartate [cytosol] + proton [cytosol] | several | - | AC1_RS06130 | -
Transport of (R)-3-hydroxybutanoate [extraorganism-cytosol](passive) | (R)-3-hydroxybutyrate [extracellular space] <=> (R)-3-hydroxybutyrate [cytosol] | several | - | AC1_RS03305 | -
Bile acid transport, cholate | Cholate [extracellular space] + proton [extracellular space] <=> Cholate [cytosol] + proton [cytosol] | several | - | - | -
Bile acid transport, chenodeoxycholate | chenodeoxycholate [extracellular space] + proton [extracellular space] <=> chenodeoxycholate [cytosol] + proton [cytosol] | several | - | - | -
Biotin transport via ABC system | ATP [cytosol] + Biotin [extracellular space] + Water [cytosol] => ADP [cytosol] + Biotin [cytosol] + proton [cytosol] + hydrogenphosphate [cytosol] | several | - | AC1_RS03850 | -
Butyrate Transport via Proton Symport, Reversible | Butyrate [extracellular space] + proton [extracellular space] <=> Butyrate [cytosol] + proton [cytosol] | several | - | - | -
Balsalazide transport via proton symport | Balsalazide [extracellular space] + proton [extracellular space] <=> Balsalazide [cytosol] + proton [cytosol] | several | - | - | -
Lysine/Cadaverine antiporter | 1,5-Diaminopentane [cytosol] + proton [extracellular space] + L-lysine [extracellular space] <=> 1,5-Diaminopentane [extracellular space] + proton [cytosol] + L-lysine [cytosol] | several | - | AC1_RS15225 | -
L-lysine reversible transport via proton symport | proton [extracellular space] + L-lysine [extracellular space] <=> proton [cytosol] + L-lysine [cytosol] | several | - | AC1_RS16875 | -
Calcium transport via proton antiport, irreversible | calcium(2+) [extracellular space] + proton [cytosol] => calcium(2+) [cytosol] + proton [extracellular space] | several | - | cax [WP_003460068.1] or AC1_RS14695 or AC1_RS03745 | -
Cob(1)alamin transport via ABC system | ATP [cytosol] + Cob(I)alamin [extracellular space] + Water [cytosol] => ADP [cytosol] + Cob(I)alamin [cytosol] + proton [cytosol] + hydrogenphosphate [cytosol] | several | 3.6.3.33 | (AC1_RS03155 or AC1_RS05150 or AC1_RS10545) and (AC1_RS10535 or AC1_RS05140) and unknown gene and (AC1_RS05145 or AC1_RS10540) | -
Cob(II)alamin transport via ABC system | ATP [cytosol] + Cob(II)alamin [extracellular space] + Water [cytosol] => ADP [cytosol] + Cob(II)alamin [cytosol] + proton [cytosol] + hydrogenphosphate [cytosol] | several | - | (AC1_RS10545 or AC1_RS05150 or AC1_RS03155) and (AC1_RS05140 or AC1_RS10535) and (AC1_RS05145 or AC1_RS10540) | -
cellobiose transport via PEPPyr PTS | cellobiose [extracellular space] + Phosphoenolpyruvate [cytosol] => 6-Phospho-beta-D-glucosyl-(1,4)-D-glucose [cytosol] + Pyruvate [cytosol] | several | - | (unknown gene and AC1_RS05895) or AC1_RS07590 | -
L-cysteinylglycine transport via ABC system | ATP [cytosol] + L-cysteinylglycine [extracellular space] + Water [cytosol] => ADP [cytosol] + L-cysteinylglycine [cytosol] + proton [cytosol] + hydrogenphosphate [cytosol] | several | - | AC1_RS13080 or AC1_RS13090 or AC1_RS13085 or (AC1_RS13100 or AC1_RS13015) | -
citrate transport in via proton symport | Citrate [extracellular space] + proton [extracellular space] => Citrate [cytosol] + proton [cytosol] | several | - | WP_003455857.1 | -
CO2 Transporter via Diffusion | Carbon dioxide [extracellular space] <=> Carbon dioxide [cytosol] | several | - | - | -
cobalt transport in/out via permease (no H+) | Co2+ [cytosol] <=> Co2+ [extracellular space] | several | - | AC1_RS10365 or AC1_RS12805 | -
L-cysteine reversible transport via proton symport | L-cysteine [extracellular space] + proton [extracellular space] <=> L-cysteine [cytosol] + proton [cytosol] | several | - | - | -
D-Alanine Transport via Proton Symport | D-alanine [extracellular space] + proton [extracellular space] <=> D-alanine [cytosol] + proton [cytosol] | several | - | AC1_RS00370 | -
Deoxycholate exporter | deoxycholic acid [cytosol] + proton [cytosol] <=> deoxycholic acid [extracellular space] + proton [extracellular space] | several | - | - | -
Dextrin uptake via ABC transporter | ATP [cytosol] + Dextrin [extracellular space] + Water [cytosol] => ADP [cytosol] + Dextrin [cytosol] + proton [cytosol] + hydrogenphosphate [cytosol] | several | - | - | -
Gemcitabine (2,2-difluorodeoxycytidine) Purine nucleoside ABC transporter | ATP [cytosol] + Gemcitabine [extracellular space] + Water [cytosol] => ADP [cytosol] + Gemcitabine [cytosol] + proton [cytosol] + hydrogenphosphate [cytosol] | several | - | - | -
2,2-Difluorodeoxyuridine export | 2,2-Difluorodeoxyuridine [cytosol] => 2,2-Difluorodeoxyuridine [extracellular space] | several | - | - | -
Dimethylamine transport via proton symport, reversible | Dimethylamine [extracellular space] + proton [extracellular space] <=> Dimethylamine [cytosol] + proton [cytosol] | several | - | - | -
Deoxyribose transport via ABC system | ATP [cytosol] + 2-deoxy-D-ribose [extracellular space] + Water [cytosol] => ADP [cytosol] + 2-deoxy-D-ribose [cytosol] + proton [cytosol] + hydrogenphosphate [cytosol] | several | - | AC1_RS03425 and AC1_RS03435 and AC1_RS03430 and AC1_RS03420 | -
D-Lactate Transport via Proton Symport | proton [extracellular space] + D-lactate [extracellular space] <=> proton [cytosol] + D-lactate [cytosol] | several | - | - | -
Ethanolamine transport in via proton symport | Ethanolamine [extracellular space] + proton [extracellular space] => Ethanolamine [cytosol] + proton [cytosol] | several | - | AC1_RS02575 | -
ethanol reversible transport via proton symport | Ethanol [extracellular space] + proton [extracellular space] <=> Ethanol [cytosol] + proton [cytosol] | several | - | - | -
5-fluorocytosine transport via Faciliated Diffusion | 5-Fluorocytosine [extracellular space] <=> 5-Fluorocytosine [cytosol] | several | - | - | -
iron (II) transport via ABC system | ATP [cytosol] + Fe2+ [extracellular space] + Water [cytosol] => ADP [cytosol] + Fe2+ [cytosol] + proton [cytosol] + hydrogenphosphate [cytosol] | several | - | WP_003459854.1 or AC1_RS14000 or AC1_RS04295 or AC1_RS13915 | -
iron (III) transport via ABC system | ATP [cytosol] + Fe3+ [extracellular space] + Water [cytosol] => ADP [cytosol] + Fe3+ [cytosol] + proton [cytosol] + hydrogenphosphate [cytosol] | several | 3.6.3.30 | - | -
Ferrichrome transport via ABC module | ATP [cytosol] + Ferrichrome [extracellular space] + Water [cytosol] => ADP [cytosol] + Ferrichrome [cytosol] + proton [cytosol] + hydrogenphosphate [cytosol] | several | - | unknown genes and AC1_RS03075 | -
iron (III) dicitrate transport via ABC system | ATP [cytosol] + 2 Citrate [extracellular space] + Fe3+ [extracellular space] + Water [cytosol] => ADP [cytosol] + 2 Citrate [cytosol] + Fe3+ [cytosol] + proton [cytosol] + hydrogenphosphate [cytosol] | several | - | AC1_RS03160 or AC1_RS03165 | -
formate transport in via proton symport | Formate [extracellular space] + proton [extracellular space] <=> Formate [cytosol] + proton [cytosol] | several | - | AC1_RS14335 or WP_003459947.1 | -
D-fructose transport via PEP:Pyr PTS | D-Fructose [extracellular space] + Phosphoenolpyruvate [cytosol] => D-Fructose 1-phosphate [cytosol] + Pyruvate [cytosol] | several | - | AC1_RS08405 and AC1_RS08405 and AC1_RS08520 and unknown gene and AC1_RS08405 | -
Transport of D-Fructose via Uniport | D-Fructose [extracellular space] <=> D-Fructose [cytosol] | several | - | - | -
fumarate irreversible transport via symport | Fumarate [extracellular space] + proton [extracellular space] => Fumarate [cytosol] + proton [cytosol] | several | - | - | -
Galactitol transport via PEP:Pyr PTS | galactitol [extracellular space] + Phosphoenolpyruvate [cytosol] => Galactitol 1-phosphate [cytosol] + Pyruvate [cytosol] | several | - | unknown genes and AC1_RS08520 | -
galacturonate transport in via proton symport | D-Galacturonate [cytosol] + proton [cytosol] <=> D-Galacturonate [extracellular space] + proton [extracellular space] | several | - | - | -
D-galactose transport via ABC system | ATP [cytosol] + D-Galactose [extracellular space] + Water [cytosol] => ADP [cytosol] + D-Galactose [cytosol] + proton [cytosol] + hydrogenphosphate [cytosol] | several | 3.6.3.17 | AC1_RS17060 and AC1_RS17430 and AC1_RS17425 | -
Galactose Transport (Uniport) | D-Galactose [extracellular space] <=> D-Galactose [cytosol] | several | - | - | -
D-glucosamine transport via PEP:Pyr PTS | D-Glucosamine [extracellular space] + Phosphoenolpyruvate [cytosol] => D-Glucosamine 6-phosphate [cytosol] + Pyruvate [cytosol] | several | - | AC1_RS08520 and unknown gene | -
Glycoaldehydye reversible transport | glycolaldehyde [extracellular space] <=> glycolaldehyde [cytosol] | several | - | - | -
glucuronate transport in via proton symport | D-glucuronate [extracellular space] + proton [extracellular space] <=> D-glucuronate [cytosol] + proton [cytosol] | several | - | - | -
D-glucose transport via ABC system | ATP [cytosol] + D-glucose [extracellular space] + Water [cytosol] => ADP [cytosol] + D-glucose [cytosol] + proton [cytosol] + hydrogenphosphate [cytosol] | several | 3.6.3.17 | (AC1_RS00960 and unknown gene and (AC1_RS04950 or AC1_RS10480 or AC1_RS10465 or AC1_RS15600 or AC1_RS00940)) or AC1_RS08580 | -
D-glucose transport via PEP:Pyr PTS | D-glucose [extracellular space] + Phosphoenolpyruvate [cytosol] => D-Glucose 6-phosphate [cytosol] + Pyruvate [cytosol] | several | - | ((AC1_RS16770 or AC1_RS01325) and AC1_RS01325 and AC1_RS01325) or (AC1_RS01325 and AC1_RS01325 and (AC1_RS01325 or AC1_RS16770) and AC1_RS08520 and unknown gene) or (AC1_RS02180 and AC1_RS02180) | -
4-aminobutyrate/glutamate antiport | 4-Aminobutanoate [cytosol] + L-glutamate [extracellular space] <=> 4-Aminobutanoate [extracellular space] + L-glutamate [cytosol] | several | - | AC1_RS00850 or AC1_RS15430 | -
L-glutamate transport via proton symport, reversible | L-glutamate [extracellular space] + proton [extracellular space] <=> L-glutamate [cytosol] + proton [cytosol] | several | - | AC1_RS06130 | -
Glycyl-L-asparagine transport via ABC system | ATP [cytosol] + Glycyl-L-asparagine [extracellular space] + Water [cytosol] => ADP [cytosol] + Glycyl-L-asparagine [cytosol] + proton [cytosol] + hydrogenphosphate [cytosol] | several | - | AC1_RS13080 or AC1_RS13090 or AC1_RS13085 or (AC1_RS13100 or AC1_RS13015) | -
Glycyl-L-aspartate transport via ABC system | ATP [cytosol] + Glycyl-L-aspartate [extracellular space] + Water [cytosol] => ADP [cytosol] + Glycyl-L-aspartate [cytosol] + proton [cytosol] + hydrogenphosphate [cytosol] | several | - | AC1_RS13080 or AC1_RS13090 or AC1_RS13085 or (AC1_RS13015 or AC1_RS13100) | -
Glycine betaine transport via ABC system | ATP [cytosol] + glycine betaine [extracellular space] + Water [cytosol] => ADP [cytosol] + glycine betaine [cytosol] + proton [cytosol] + hydrogenphosphate [cytosol] | several | - | AC1_RS01355 or AC1_RS01350 | -
Gly-Cys ABC transporter | ATP [cytosol] + Gly-Cys [extracellular space] + Water [cytosol] => ADP [cytosol] + Gly-Cys [cytosol] + proton [cytosol] + hydrogenphosphate [cytosol] | several | - | AC1_RS13080 or AC1_RS13090 or AC1_RS13085 or (AC1_RS13015 or AC1_RS13100) | -
Glycerol Transport via Channel | Glycerol [cytosol] <=> Glycerol [extracellular space] | several | - | AC1_RS05780 or AC1_RS04505 | -
Glycyl-L-glutamine transport via ABC system | ATP [cytosol] + Glycyl-L-glutamine [extracellular space] + Water [cytosol] => ADP [cytosol] + Glycyl-L-glutamine [cytosol] + proton [cytosol] + hydrogenphosphate [cytosol] | several | - | AC1_RS13080 or AC1_RS13090 or AC1_RS13085 or (AC1_RS13100 or AC1_RS13015) | -
Glycyl-L-glutamate transport via ABC system | ATP [cytosol] + Glycyl-L-glutamate [extracellular space] + Water [cytosol] => ADP [cytosol] + Glycyl-L-glutamate [cytosol] + proton [cytosol] + hydrogenphosphate [cytosol] | several | - | AC1_RS13080 or AC1_RS13090 or AC1_RS13085 or (AC1_RS13015 or AC1_RS13100) | -
Transport of Glycylleucine by the Apical Pept1 Amino Acid Transporters | Glycylleucine [extracellular space] + proton [extracellular space] => Glycylleucine [cytosol] + proton [cytosol] | several | - | AC1_RS13080 or AC1_RS13090 or AC1_RS13085 or (AC1_RS13100 or AC1_RS13015) | -
Glycyl-L-methionine transport via ABC system | ATP [cytosol] + Glycyl-L-methionine [extracellular space] + Water [cytosol] => ADP [cytosol] + Glycyl-L-methionine [cytosol] + proton [cytosol] + hydrogenphosphate [cytosol] | several | - | AC1_RS13080 or AC1_RS13090 or AC1_RS13085 or (AC1_RS13100 or AC1_RS13015) | -
Glycyl-L-phenylalanine transport via ABC system | ATP [cytosol] + Glycylphenylalanine [extracellular space] + Water [cytosol] => ADP [cytosol] + Glycylphenylalanine [cytosol] + proton [cytosol] + hydrogenphosphate [cytosol] | several | - | AC1_RS13080 or AC1_RS13090 or AC1_RS13085 or (AC1_RS13100 or AC1_RS13015) | -
Glycyl-L-proline transport via ABC system | ATP [cytosol] + Glycylproline [extracellular space] + Water [cytosol] => ADP [cytosol] + Glycylproline [cytosol] + proton [cytosol] + hydrogenphosphate [cytosol] | several | - | AC1_RS13080 or AC1_RS13090 or AC1_RS13085 or (AC1_RS13100 or AC1_RS13015) | -
Glycyl-L-tyrosine transport via ABC system | ATP [cytosol] + Glycyl-L-tyrosine [extracellular space] + Water [cytosol] => ADP [cytosol] + Glycyl-L-tyrosine [cytosol] + proton [cytosol] + hydrogenphosphate [cytosol] | several | - | AC1_RS13080 or AC1_RS13090 or AC1_RS13085 or (AC1_RS13015 or AC1_RS13100) | -
H2O Transport via Diffusion | Water [extracellular space] <=> Water [cytosol] | several | - | - | -
h2s transport (diffusion) | Hydrogen sulfide [extracellular space] <=> Hydrogen sulfide [cytosol] | several | - | - | -
hydrogen transport | Hydrogen [cytosol] <=> Hydrogen [extracellular space] | several | - | - | -
Heme transport via ABC system | ATP [cytosol] + Water [cytosol] + Protoheme [extracellular space] => ADP [cytosol] + proton [cytosol] + Protoheme [cytosol] + hydrogenphosphate [cytosol] | several | 3.6.3.41 | - | -
Histamine transport out via proton symport | proton [cytosol] + Histamine [cytosol] => proton [extracellular space] + Histamine [extracellular space] | several | - | - | -
L-histidine reversible transport via proton symport | proton [extracellular space] + L-histidine [extracellular space] <=> proton [cytosol] + L-histidine [cytosol] | several | - | - | -
Hypoxanthine Transport | Hypoxanthine [extracellular space] <=> Hypoxanthine [cytosol] | several | - | AC1_RS10000 or AC1_RS03695 | -
L-isoleucine reversible transport via proton symport | proton [extracellular space] + L-isoleucine [extracellular space] <=> proton [cytosol] + L-isoleucine [cytosol] | several | - | AC1_RS02320 or AC1_RS09485 or AC1_RS16410 | -
Lactulose transport via proton symport | proton [extracellular space] + Lactulose [extracellular space] <=> proton [cytosol] + Lactulose [cytosol] | several | - | - | -
Lithocholate exporter | lithocholate [cytosol] + proton [cytosol] <=> lithocholate [extracellular space] + proton [extracellular space] | several | - | - | -
lactose transport via ABC system (import) | ATP [cytosol] + Water [cytosol] + Lactose [extracellular space] => ADP [cytosol] + proton [cytosol] + Lactose [cytosol] + hydrogenphosphate [cytosol] | several | - | - | -
L-leucine reversible transport via proton symport | proton [extracellular space] + L-leucine [extracellular space] <=> proton [cytosol] + L-leucine [cytosol] | several | - | AC1_RS02320 or AC1_RS16410 or AC1_RS09485 | -
L-Lactate Reversible Transport via Proton Symport | proton [extracellular space] + L-lactate [extracellular space] <=> proton [cytosol] + L-lactate [cytosol] | several | - | AC1_RS08980 | -
maltohexaose transport via ABC system | ATP [cytosol] + Water [cytosol] + Maltohexaose [extracellular space] => ADP [cytosol] + proton [cytosol] + Maltohexaose [cytosol] + hydrogenphosphate [cytosol] | several | - | AC1_RS08595 or AC1_RS08600 or AC1_RS08590 | -
Maltotriose transport via ABC system | ATP [cytosol] + Water [cytosol] + maltotriose [extracellular space] => ADP [cytosol] + proton [cytosol] + maltotriose [cytosol] + hydrogenphosphate [cytosol] | several | 3.6.3 | AC1_RS08590 and AC1_RS08595 and unknown gene and AC1_RS08600 | -
maltose transport via ABC system | ATP [cytosol] + Water [cytosol] + Maltose [extracellular space] => ADP [cytosol] + proton [cytosol] + Maltose [cytosol] + hydrogenphosphate [cytosol] | several | 3.6.3.19 | ((AC1_RS00940 or AC1_RS10465 or AC1_RS15600 or AC1_RS10480 or AC1_RS04950) and unknown gene and AC1_RS00960) or AC1_RS08580 or (AC1_RS08600 and AC1_RS08595 and AC1_RS08590) | -
maltose transport via PEP:Pyr PTS | Maltose [extracellular space] + Phosphoenolpyruvate [cytosol] => Maltose 6-phosphate [cytosol] + Pyruvate [cytosol] | several | - | AC1_RS02180 and unknown gene and AC1_RS08520 and AC1_RS02180 | -
mannotriose transport via ABC transporter | ATP [cytosol] + Water [cytosol] + mannotriose (beta-1,4) [extracellular space] => ADP [cytosol] + proton [cytosol] + mannotriose (beta-1,4) [cytosol] + hydrogenphosphate [cytosol] | several | - | - | -
mannose transport via ABC transporter | ATP [cytosol] + Water [cytosol] + D-Mannose [extracellular space] => ADP [cytosol] + proton [cytosol] + D-Mannose [cytosol] + hydrogenphosphate [cytosol] | several | - | - | -
D-mannose transport via PEP:Pyr PTS | D-Mannose [extracellular space] + Phosphoenolpyruvate [cytosol] => D-Mannose 6-phosphate [cytosol] + Pyruvate [cytosol] | several | - | (AC1_RS03020 or AC1_RS07025) or (AC1_RS03030 and AC1_RS03030 and AC1_RS03025 and unknown gene and AC1_RS08520) | -
Melibiose transport in via symport, reversible | proton [extracellular space] + Melibiose [extracellular space] <=> proton [cytosol] + Melibiose [cytosol] | several | - | AC1_RS03325 or AC1_RS11905 | -
L-methionyl-L-alanine transport via ABC system | ATP [cytosol] + Water [cytosol] + L-methionyl-L-alanine [extracellular space] => ADP [cytosol] + proton [cytosol] + L-methionyl-L-alanine [cytosol] + hydrogenphosphate [cytosol] | several | - | AC1_RS13080 or AC1_RS13090 or AC1_RS13085 or (AC1_RS13100 or AC1_RS13015) | -
L-methionine reversible transport via proton symport | proton [extracellular space] + L-methionine [extracellular space] <=> proton [cytosol] + L-methionine [cytosol] | several | - | - | -
Menaquinone secretion (menaquinone 7) | Menaquinone 7 [extracellular space] => Menaquinone 7 [cytosol] | several | - | - | -
Facilitated Diffusion via Aquaporin into Extracellular Space | methylammonium [cytosol] <=> methylammonium [extracellular space] | several | - | - | -
mannitol transport via PEP:Pyr PTS | D-Mannitol [extracellular space] + Phosphoenolpyruvate [cytosol] => D-Mannitol 1-phosphate [cytosol] + Pyruvate [cytosol] | several | - | AC1_RS08520 and unknown genes | -
manganese transport in via proton symport | proton [extracellular space] + Mn2+ [extracellular space] => proton [cytosol] + Mn2+ [cytosol] | several | - | - | -
Nicotinic acid transport by proton symport reversible | proton [cytosol] + Nicotinate [cytosol] <=> proton [extracellular space] + Nicotinate [extracellular space] | several | - | - | -
Neoprontosil transport via proton symport | proton [extracellular space] + Neoprontosil [extracellular space] <=> proton [cytosol] + Neoprontosil [cytosol] | several | - | - | -
Transport of Ammonium ion | Ammonium [extracellular space] <=> Ammonium [cytosol] | several | 3.2.1.18 | - | -
NMN permease | NMN [extracellular space] => NMN [cytosol] | several | - | AC1_RS02345 | -
nitrite transport in via proton symport, reversible | proton [extracellular space] + Nitrite [extracellular space] <=> proton [cytosol] + Nitrite [cytosol] | several | - | (AC1_RS14335 or WP_003459947.1) or AC1_RS13105 | -
nitrate transport in via proton symport | proton [extracellular space] + Nitrate [extracellular space] => proton [cytosol] + Nitrate [cytosol] | several | - | AC1_RS13105 | -
O2 transport in via diffusion | O2 [extracellular space] => O2 [cytosol] | several | - | - | -
Olsalazine transport via proton symport | proton [extracellular space] + Olsalazine [extracellular space] <=> proton [cytosol] + Olsalazine [cytosol] | several | - | - | -
L-phenylalanine reversible transport via proton symport | proton [extracellular space] + L-phenylalanine [extracellular space] <=> proton [cytosol] + L-phenylalanine [cytosol] | several | - | - | -
phosphate transport via ABC system | ATP [cytosol] + Water [cytosol] + hydrogenphosphate [extracellular space] => ADP [cytosol] + proton [cytosol] + 2 hydrogenphosphate [cytosol] | several | 3.6.3.27 | (AC1_RS16390 or AC1_RS16385) and AC1_RS16375 and AC1_RS16370 and AC1_RS16380 | -
Transport of Orthophosphate | proton [extracellular space] + hydrogenphosphate [extracellular space] <=> proton [cytosol] + hydrogenphosphate [cytosol] | several | 3.2.1.18 | AC1_RS08400 | -
Pantothenate transport via ECF transporter | ATP [cytosol] + Water [cytosol] + (R)-Pantothenate [extracellular space] => ADP [cytosol] + proton [cytosol] + hydrogenphosphate [cytosol] + (R)-Pantothenate [cytosol] | several | - | - | -
Propionate transport via proton symport reversible | proton [cytosol] + Propionate [cytosol] <=> proton [extracellular space] + Propionate [extracellular space] | several | - | - | -
Diphosphate exporter | Diphosphate [cytosol] => Diphosphate [extracellular space] | several | - | AC1_RS08400 | -
Prontosil transport via proton symport | proton [extracellular space] + Prontosil [extracellular space] <=> proton [cytosol] + Prontosil [cytosol] | several | - | - | -
L-proline transport via ABC system | ATP [cytosol] + Water [cytosol] + L-proline [extracellular space] => ADP [cytosol] + proton [cytosol] + hydrogenphosphate [cytosol] + L-proline [cytosol] | several | - | AC1_RS01355 or AC1_RS01350 | -
Putrescine-ABC transport | ATP [cytosol] + Water [cytosol] + Putrescine [extracellular space] => ADP [cytosol] + proton [cytosol] + hydrogenphosphate [cytosol] + Putrescine [cytosol] | several | 3.6.3.31 | unknown genes and AC1_RS00400 and unknown gene and AC1_RS00405 and AC1_RS00395 and AC1_RS00390 | -
Pyridoxamine transport via ECF transporter | ATP [cytosol] + Water [cytosol] + Pyridoxamine [extracellular space] => ADP [cytosol] + proton [cytosol] + hydrogenphosphate [cytosol] + Pyridoxamine [cytosol] | several | - | - | -
riboflavin transport in via proton symport reversible | proton [extracellular space] + Riboflavin [extracellular space] <=> proton [cytosol] + Riboflavin [cytosol] | several | - | AC1_RS07250 | -
L-rhamnose transport via proton symport | proton [extracellular space] + L-Rhamnose [extracellular space] <=> proton [cytosol] + L-Rhamnose [cytosol] | several | - | - | -
salicin transport via PEP:Pyr PTS | Phosphoenolpyruvate [cytosol] + Salicin [extracellular space] => Pyruvate [cytosol] + Salicin 6-phosphate [cytosol] | several | - | unknown gene and AC1_RS08520 and unknown genes | -
Sulfanilamide transport via proton symport | proton [extracellular space] + Sulfanilamide [extracellular space] <=> proton [cytosol] + Sulfanilamide [cytosol] | several | - | - | -
D sorbitol transport via PEPPyr PTS | Phosphoenolpyruvate [cytosol] + D-glucitol [extracellular space] => Pyruvate [cytosol] + D-Sorbitol 6-phosphate [cytosol] | several | - | unknown genes and AC1_RS08520 and unknown genes | -
L-serine reversible transport via proton symport | proton [extracellular space] + L-serine [extracellular space] <=> proton [cytosol] + L-serine [cytosol] | several | - | - | -
Siroheme transport via ABC system | ATP [cytosol] + Water [cytosol] + Siroheme [extracellular space] => ADP [cytosol] + proton [cytosol] + hydrogenphosphate [cytosol] + Siroheme [cytosol] | several | - | - | -
sulfate transport in via proton symport | proton [extracellular space] + sulfate [extracellular space] <=> proton [cytosol] + sulfate [cytosol] | several | - | AC1_RS07110 | -
spermidine transport via ABC system | ATP [cytosol] + Water [cytosol] + Spermidine [extracellular space] => ADP [cytosol] + proton [cytosol] + hydrogenphosphate [cytosol] + Spermidine [cytosol] | several | 3.6.3.31 | unknown gene and AC1_RS00390 and AC1_RS00395 and AC1_RS00405 and unknown genes and AC1_RS00400 | -
Sulfasalazine transport via proton symport | proton [extracellular space] + Sulfasalazine [extracellular space] <=> proton [cytosol] + Sulfasalazine [cytosol] | several | - | - | -
stachyose transport via ABC system (import) | ATP [cytosol] + Water [cytosol] + Stachyose [extracellular space] => ADP [cytosol] + proton [cytosol] + hydrogenphosphate [cytosol] + Stachyose [cytosol] | several | - | - | -
succinate transport via proton symport | proton [extracellular space] + Succinate [extracellular space] <=> proton [cytosol] + Succinate [cytosol] | several | - | - | -
sucrose transport via PEP:Pyr PTS | Phosphoenolpyruvate [cytosol] + Sucrose [extracellular space] => Pyruvate [cytosol] + Sucrose 6-phosphate [cytosol] | several | 2.7.1.69 | AC1_RS03905 and AC1_RS03905 and unknown gene and AC1_RS08520 | -
Sulfapyridine transport via proton symport | proton [extracellular space] + Sulfapyridine [extracellular space] <=> proton [cytosol] + Sulfapyridine [cytosol] | several | - | - | -
1 2 4-Triaminobenzene transport via proton symport | proton [extracellular space] + 1,2,4-Triaminobenzene [extracellular space] <=> proton [cytosol] + 1,2,4-Triaminobenzene [cytosol] | several | - | - | -
Thiamine Transport in via Proton Antiport | proton [cytosol] + Thiamin [extracellular space] <=> proton [extracellular space] + Thiamin [cytosol] | several | - | - | -
L-threonine reversible transport via proton symport | proton [extracellular space] + L-threonine [extracellular space] <=> proton [cytosol] + L-threonine [cytosol] | several | - | - | -
trehalose transport via PEP:Pyr PTS | Phosphoenolpyruvate [cytosol] + Trehalose [extracellular space] => Pyruvate [cytosol] + alpha,alpha-Trehalose 6-phosphate [cytosol] | several | 2.7.1.69 | AC1_RS08040 and AC1_RS08040 and AC1_RS08520 and unknown gene | -
L-tryptophan reversible transport via proton symport | proton [extracellular space] + L-tryptophan [extracellular space] <=> proton [cytosol] + L-tryptophan [cytosol] | several | - | AC1_RS15420 | -
L-tyrosine reversible transport via proton symport | proton [extracellular space] + L-tyrosine [extracellular space] <=> proton [cytosol] + L-tyrosine [cytosol] | several | - | - | -
uracil transport in via proton symport reversible | proton [extracellular space] + uracil [extracellular space] <=> proton [cytosol] + uracil [cytosol] | several | - | AC1_RS04055 or AC1_RS05160 | -
Urea Transport via Facilitate Diffusion | Urea [extracellular space] <=> Urea [cytosol] | several | - | AC1_RS11990 | -
L-valine reversible transport via proton symport | proton [extracellular space] + L-valine [extracellular space] <=> proton [cytosol] + L-valine [cytosol] | several | - | AC1_RS02320 or AC1_RS16410 or AC1_RS09485 | -
D-xylose transport via ABC system | ATP [cytosol] + Water [cytosol] + aldehydo-D-xylose [extracellular space] => ADP [cytosol] + proton [cytosol] + hydrogenphosphate [cytosol] + aldehydo-D-xylose [cytosol] | several | - | - | -
zinc transport via ABC system | ATP [cytosol] + Water [cytosol] + Zinc [extracellular space] => ADP [cytosol] + proton [cytosol] + hydrogenphosphate [cytosol] + Zinc [cytosol] | several | 3.6.3.5 | AC1_RS07000 and AC1_RS07005 and unknown gene | -
ATP-Binding Cassette (ABC) Tcdb:3.A.1.201.2 | ATP [cytosol] + glycochenodeoxycholate [cytosol] + Water [cytosol] => ADP [cytosol] + glycochenodeoxycholate [extracellular space] + proton [cytosol] + hydrogenphosphate [cytosol] | several | - | - | -
Major Facilitator(MFS) TCDB:2.A.1.14.6 | Chloride [extracellular space] <=> Chloride [cytosol] | several | - | AC1_RS06565 or WP_003457065.1 | -
Copper transport via ABC system | ATP [cytosol] + Cu2+ [extracellular space] + Water [cytosol] => ADP [cytosol] + Cu2+ [cytosol] + proton [cytosol] + hydrogenphosphate [cytosol] | several | 3.6.3.4 | AC1_RS01365 or WP_003455305.1 | -
Copper export via ATPase | ATP [cytosol] + Cu2+ [cytosol] + Water [cytosol] => ADP [cytosol] + Cu2+ [extracellular space] + proton [cytosol] + hydrogenphosphate [cytosol] | several | 3.6.3, 3.6.3.4 | WP_003455305.1 or AC1_RS01365 | -
H+/K+ Gastric/Non-Gastric P-ATPase And ABC ATPase | ATP [cytosol] + Water [cytosol] + potassium [extracellular space] => ADP [cytosol] + proton [extracellular space] + potassium [cytosol] + hydrogenphosphate [cytosol] | several | 3.6.3.10, 3.6.3.12 | AC1_RS04700 or AC1_RS04695 or AC1_RS04705 | -
potassium transport via uniport reversible (facilitated diffusion) | potassium [extracellular space] <=> potassium [cytosol] | several | - | - | -
potassium proton antiporter irreversible | proton [extracellular space] + potassium [cytosol] => proton [cytosol] + potassium [extracellular space] | several | - | AC1_RS14940 or AC1_RS14945 | -
magnesium transport via ABC system | ATP [cytosol] + Water [cytosol] + magnesium [extracellular space] => ADP [cytosol] + proton [cytosol] + magnesium [cytosol] + hydrogenphosphate [cytosol] | several | 3.6.3.2 | - | -
magnesium transport in/out via permease (no H+) | magnesium [cytosol] <=> magnesium [extracellular space] | several | - | (I6G60_RS02795 [WP_003459363.1] or mgtE [WP_003452139.1] or WP_003457785.1) or (AC1_RS10365 or AC1_RS12805) | -
D-ribose transport out via ABC system | ATP [cytosol] + Water [cytosol] + D-ribose [cytosol] => ADP [cytosol] + proton [cytosol] + hydrogenphosphate [cytosol] + D-ribose [extracellular space] | several | - | AC1_RS03425 and AC1_RS03435 and AC1_RS03430 and AC1_RS03420 | -
D-ribose transport via ABC system | ATP [cytosol] + Water [cytosol] + D-ribose [extracellular space] => ADP [cytosol] + proton [cytosol] + hydrogenphosphate [cytosol] + D-ribose [cytosol] | several | 3.6.3.17 | AC1_RS03430 and AC1_RS03425 and AC1_RS03435 and AC1_RS03420 | -